A KEGG organism pathway
Organism: Dokdonia sp. MED134 (Prokaryotes > Bacteria > Bacteroidota > Dokdonia)
Genes are placed on KEGG's reference pathway by orthology. The organism may not use every step.

Reaction sequence 1 (genes listed for only part of it)
(1) Hydroxyproline <=> cis-4-Hydroxy-D-proline (R03296, EC 5.1.1.8). Catalysed by 4-hydroxyproline epimerase: MED134_07841.
(2) cis-4-Hydroxy-D-proline => 1-Pyrroline-4-hydroxy-2-carboxylate. Reaction R11428. No gene is listed for this step.
(3) 1-Pyrroline-4-hydroxy-2-carboxylate => 2,5-Dioxopentanoate. 1-Pyrroline-4-hydroxy-2-carboxylate + H2O <=> 2,5-Dioxopentanoate + Ammonia (R02280, EC 3.5.4.22). Catalysed by 1-pyrroline-4-hydroxy-2-carboxylate deaminase: dapA3 (MED134_07866).
(4) 2,5-Dioxopentanoate => 2-Oxoglutarate. 2,5-Dioxopentanoate + NADP+ + H2O <=> 2-Oxoglutarate + NADPH + H+ (R00264, EC 1.2.1.26). Catalysed by 2,5-dioxopentanoate dehydrogenase: MED134_07851.

Further reactions
- L-Alanine <=> D-Alanine (R00401, EC 5.1.1.1). Catalysed by alanine racemase: alr (MED134_09991).
- D-Alanine => D-Alanyl-D-alanine. ATP + 2 D-Alanine <=> ADP + Orthophosphate + D-Alanyl-D-alanine (R01150, EC 6.3.2.4). Catalysed by D-alanine-D-alanine ligase: ddlA (MED134_13196).
- D-Glutamine => D-Glutamate. D-Glutamine + H2O <=> D-Glutamate + Ammonia (R01579, EC 3.5.1.2). Catalysed by glutaminase: glsA (MED134_00430).
- D-Glutamate => UDP-N-acetylmuramoyl-L-alanyl-D-glutamate. ATP + UDP-N-acetylmuramoyl-L-alanine + D-Glutamate <=> ADP + Orthophosphate + UDP-N-acetylmuramoyl-L-alanyl-D-glutamate (R02783, EC 6.3.2.9). Catalysed by UDP-N-acetylmuramoylalanine--D-glutamate ligase: murD (MED134_12716).
- L-Glutamate <=> D-Glutamate (R00260, EC 5.1.1.3). Catalysed by glutamate racemase: murI (MED134_07611).
- D-Phenylalanine => Phenylpyruvate. D-Phenylalanine + H2O + Quinone <=> Phenylpyruvate + Ammonia + Hydroquinone (R01374, EC 1.4.5.1). Catalysed by D-amino-acid dehydrogenase: dadA (MED134_07836).
- LL-2,6-Diaminoheptanedioate <=> meso-2,6-Diaminoheptanedioate (R02735, EC 5.1.1.7). Catalysed by diaminopimelate epimerase: dapF (MED134_03324).
- meso-2,6-Diaminoheptanedioate => L-Lysine. meso-2,6-Diaminoheptanedioate <=> L-Lysine + CO2 (R00451, EC 4.1.1.20). Catalysed by diaminopimelate decarboxylase: lysA (MED134_04004).

Name of this pathway: D-Amino acid metabolism - Dokdonia sp. MED134
KEGG pathway dok00470
Class: Metabolism > Metabolism of other amino acids
